One subsystem of BiGGr 562_55296, a genome-scale metabolic model of Escherichia coli (genome 562.55296): 208 reactions and 205 genes.
The model file names no subsystems; reactions are grouped by the subsystem or pathway that their identifiers have in BiGG, VMH, KEGG or MetaCyc, so a group may be only a fragment of its pathway.

1. phosphopentomutase, EC 5.4.2, 5.4.2.2, 5.4.2.7
   alpha-D-ribose 1-phosphate(2-) ⇌ D-ribofuranose 5-phosphate(2-)  (cytosol)
   Genes: HPMMEPBK_03709

2. ribose 5-phosphate phosphatase
   H2O + D-ribofuranose 5-phosphate(2-) → phosphate + D-ribofuranose  (cytosol)
   Genes: HPMMEPBK_04523 or HPMMEPBK_01864 or HPMMEPBK_04368 or HPMMEPBK_01409 or HPMMEPBK_02985

3. ribokinase, EC 2.7.1.15
   ATP(4-) + D-ribofuranose → ADP(3-) + hydron + D-ribofuranose 5-phosphate(2-)  (cytosol)
   Genes: HPMMEPBK_03040

4. Propionate kinase, EC 2.7.2.15
   ADP(3-) + propanoyl phosphate(2-) ⇌ ATP(4-) + propionate  (cytosol)
   Genes: HPMMEPBK_02371

5. xylulokinase, EC 2.7.1.17
   ATP(4-) + D-xylulose → ADP(3-) + hydron + D-xylulose 5-phosphate(2-)  (cytosol)
   Genes: HPMMEPBK_03789 or HPMMEPBK_02849

6. galactokinase, EC 2.7.1.6
   ATP(4-) + alpha-D-galactose ⇌ ADP(3-) + alpha-D-galactose 1-phosphate(2-) + hydron  (cytosol)
   Genes: HPMMEPBK_04457

7. UDPglucose--hexose-1-phosphate uridylyltransferase, EC 2.7.7.12
   alpha-D-galactose 1-phosphate(2-) + UDP-alpha-D-glucose(2-) ⇌ D-glucopyranose 1-phosphate(2-) + UDP-alpha-D-galactose(2-)  (cytosol)
   Genes: HPMMEPBK_04458

8. phosphoglucomutase, EC 5.4.2.2, 5.4.2.5, 5.4.2.8
   D-glucopyranose 1-phosphate(2-) ⇌ D-glucopyranose 6-phosphate(2-)  (cytosol)
   Genes: HPMMEPBK_01864 or HPMMEPBK_04382 or HPMMEPBK_00404

9. alpha,alpha-trehalose-phosphate synthase (UDP-forming), EC 2.4.1.15
   D-glucopyranose 6-phosphate(2-) + UDP-alpha-D-glucose(2-) → hydron + alpha,alpha-trehalose 6-phosphate(2-) + UDP(3-)  (cytosol)
   Genes: HPMMEPBK_00997

10. Cinnamate dioxygenase, EC 1.14.12.19
   trans-cinnamate + hydron + NADH(2-) + dioxygen → (E)-3-[(5S,6R)-5,6-dihydroxycyclohexa-1,3-dienyl]acrylate + NAD(1-)  (cytosol)
   Genes: HPMMEPBK_01698 and HPMMEPBK_01694 and HPMMEPBK_01696 and HPMMEPBK_01695

11. 2,3-dihydroxycinnamate dehydrogenase, EC 1.3.1.87
   (E)-3-[(5S,6R)-5,6-dihydroxycyclohexa-1,3-dienyl]acrylate + NAD(1-) → trans-caffeate + hydron + NADH(2-)  (cytosol)
   Genes: HPMMEPBK_01697

12. 2,3-dihydroxycinnamate 1,2-dioxygenase, EC 1.13.11.16
   trans-caffeate + dioxygen → hydron + 2-hydroxy-6-oxonona-2,4,7-trienedioate  (cytosol)
   Genes: HPMMEPBK_04068

13. lacaldehyde reductase (S-propane-1,2-diol forming), EC 1.1.1.77
   hydron + (S)-lactaldehyde + NADH(2-) ⇌ (S)-propane-1,2-diol + NAD(1-)  (cytosol)
   Genes: HPMMEPBK_01979

14. aldehyde dehydrogenase (butanal, NAD)
   butanal + H2O + NAD(1-) → butyrate + 2 hydron + NADH(2-)  (cytosol)

15. Acetyl-CoA:butyrate-CoA transferase, EC 2.8.3.8
   acetyl-CoA(4-) + butyrate → acetate + butyryl-CoA(4-)  (cytosol)
   Genes: HPMMEPBK_01340 and HPMMEPBK_01339

16. alcohol dehydrogenase (glycerol), EC 1.1.1.21, 1.1.1.72
   D-glyceraldehyde + hydron + NADH(2-) ⇌ glycerol + NAD(1-)  (cytosol)
   Genes: HPMMEPBK_00593 or HPMMEPBK_00323

17. glycerol kinase, EC 2.7.1.30
   ATP(4-) + glycerol → ADP(3-) + sn-glycerol 3-phosphate(2-) + hydron  (cytosol)
   Genes: HPMMEPBK_03228

18. glycerol-3-phosphatase, EC 3.1.3.2, 3.1.3.21
   sn-glycerol 3-phosphate(2-) + H2O → glycerol + phosphate  (cytosol)
   Genes: HPMMEPBK_04523 or HPMMEPBK_04368

19. Glycerol dehydrogenase, EC 1.1.1.6
   glycerol + NAD(1-) → dihydroxyacetone + hydron + NADH(2-)  (cytosol)
   Genes: HPMMEPBK_03247

20. Dihydroxyacetone phosphotransferase, EC 2.7.1.121
   dihydroxyacetone + phosphonatoenolpyruvate → glycerone phosphate(2-) + pyruvate  (cytosol)
   Genes: HPMMEPBK_00282 and HPMMEPBK_00280 and HPMMEPBK_01578 and HPMMEPBK_01577 and HPMMEPBK_00281

21. Rhamnulose-1-phosphate aldolase, EC 4.1.2.19
   L-rhamnulose 1-phosphate(2-) ⇌ glycerone phosphate(2-) + (S)-lactaldehyde  (cytosol)
   Genes: HPMMEPBK_03204

22. Tagatose-bisphosphate aldolase, EC 4.1.2.40
   D-tagatofuranose 1,6-bisphosphate(4-) ⇌ glycerone phosphate(2-) + glyceraldehyde 3-phosphate(2-)  (cytosol)
   Genes: (HPMMEPBK_02385 and HPMMEPBK_02393) or (HPMMEPBK_01213 and HPMMEPBK_01214)

23. glycerol-3-phosphate dehydrogenase (NADP), EC 1.1.1.94
   sn-glycerol 3-phosphate(2-) + NADP(3-) ⇌ glycerone phosphate(2-) + hydron + NADPH(4-)  (cytosol)
   Genes: HPMMEPBK_02894

24. L-fuculose 1-phosphate aldolase, EC 4.1.2.17
   L-fuculose 1-phosphate(2-) ⇌ glycerone phosphate(2-) + (S)-lactaldehyde  (cytosol)
   Genes: HPMMEPBK_01914 or HPMMEPBK_01980

25. alkaline phosphatase, EC 3.1.3, 3.1.3.1, 3.1.3.2
   glycerone phosphate(2-) + H2O → dihydroxyacetone + phosphate  (cytosol)
   Genes: HPMMEPBK_01864

26. lactaldehyde dehydrogenase, EC 1.2.1.22
   H2O + (S)-lactaldehyde + NAD(1-) → 2 hydron + (S)-lactate + NADH(2-)  (cytosol)
   Genes: HPMMEPBK_00480

27. sorbitol-6-phosphate dehydrogenase, EC 1.1.1.140
   NAD(1-) + D-glucitol 6-phosphate(2-) ⇌ beta-D-fructofuranose 6-phosphate(2-) + hydron + NADH(2-)  (cytosol)
   Genes: HPMMEPBK_01880

28. mannose-6-phosphate isomerase, EC 5.3.1.8
   alpha-D-mannose 6-phosphate(2-) ⇌ beta-D-fructofuranose 6-phosphate(2-)  (cytosol)
   Genes: HPMMEPBK_00708

29. mannitol-1-phosphate 5-dehydrogenase, EC 1.1.1.17
   D-mannitol 1-phosphate(2-) + NAD(1-) ⇌ beta-D-fructofuranose 6-phosphate(2-) + hydron + NADH(2-)  (cytosol)
   Genes: HPMMEPBK_02885

30. D-fructose 6-phosphate phosphatase
   beta-D-fructofuranose 6-phosphate(2-) + H2O → beta-D-fructofuranose + phosphate  (cytosol)
   Genes: HPMMEPBK_04523 or HPMMEPBK_02985 or HPMMEPBK_01864 or HPMMEPBK_01409 or HPMMEPBK_03109

31. xylose isomerase, EC 5.3.1.5
   D-glucopyranose ⇌ beta-D-fructofuranose  (cytosol)
   Genes: HPMMEPBK_02850

32. hexokinase (D-fructose:ATP), EC 2.7.1.1, 2.7.1.4
   ATP(4-) + beta-D-fructofuranose → ADP(3-) + beta-D-fructofuranose 6-phosphate(2-) + hydron  (cytosol)
   Genes: HPMMEPBK_04107

33. Allulose 6-phosphate epimerase, EC 5.1.3, 5.1.3.-
   D-psicose 6-phosphate(2-) ⇌ beta-D-fructofuranose 6-phosphate(2-)  (cytosol)
   Genes: HPMMEPBK_03391

34. Galactitol-1-phosphate dehydrogenase, EC 1.1.1.251, 1.1.1.
   galactitol 1-phosphate(2-) + NAD(1-) ⇌ hydron + NADH(2-) + D-tagatopyranose 1-phosphate(2-)  (cytosol)
   Genes: HPMMEPBK_01209

35. Mannonate oxidoreductase, EC 1.1.1.57
   D-mannonate + NAD(1-) ⇌ D-fructofuranuronate + hydron + NADH(2-)  (cytosol)
   Genes: HPMMEPBK_00673

36. glucuronate isomerase (D-glucuronate), EC 5.3.1.12
   D-glucopyranuronate ⇌ D-fructofuranuronate  (cytosol)
   Genes: HPMMEPBK_02350

37. tagaturonate reductase, EC 1.1.1.58
   D-altronate + NAD(1-) ⇌ hydron + NADH(2-) + D-tagaturonate  (cytosol)
   Genes: HPMMEPBK_00642

38. 2-dehydro-L-gulonate reductase (NADH)
   2-dehydro-L-idonate + hydron + NADH(2-) → L-idonate + NAD(1-)  (cytosol)
   Genes: HPMMEPBK_02836

39. L-idonate 5-dehydrogenase, EC 1.1.1.264, 1.1.1.366
   5-dehydro-D-gluconate + hydron + NADH(2-) ⇌ L-idonate + NAD(1-)  (cytosol)
   Genes: GAP

40. 2,3-dihydroxyphenylpropionate dehydrogenase, EC 1.3.1.87
   3-(cis-5,6-dihydroxycyclohexa-1,3-dienyl)propanoate + NAD(1-) → 3-(2,3-dihydroxyphenyl)propanoate + hydron + NADH(2-)  (cytosol)
   Genes: HPMMEPBK_01697

41. 2,3-dihydroxypheylpropionate 1,2-dioxygenase, EC 1.13.11.16
   3-(2,3-dihydroxyphenyl)propanoate + dioxygen → hydron + 2-hydroxy-6-oxonona-2,4-dienedioate  (cytosol)
   Genes: HPMMEPBK_04068

42. 2,5-diketo-D-gluconate reductase (NADPH), EC 1.1.1, 1.1.1.215
   2,5-didehydro-D-gluconate + hydron + NADPH(4-) → 5-dehydro-D-gluconate + NADP(3-)  (cytosol)
   Genes: HPMMEPBK_02836

43. 5-keto-D-gluconate 5-reductase
   D-gluconate + NAD(1-) ⇌ 5-dehydro-D-gluconate + hydron + NADH(2-)  (cytosol)
   Genes: HPMMEPBK_02027

44. L-indonate 5-dehydrogenase (NADP), EC 1.1.1.264
   5-dehydro-D-gluconate + hydron + NADPH(4-) → L-idonate + NADP(3-)  (cytosol)
   Genes: GAP

45. aldehyde dehydrogenase (acetaldehyde, NADP), EC 1.2.1.-, 1.2.1.4, 1.2.1.5
   acetaldehyde + H2O + NADP(3-) → acetate + 2 hydron + NADPH(4-)  (cytosol)
   Genes: HPMMEPBK_02874 or HPMMEPBK_02272 or HPMMEPBK_02266 or HPMMEPBK_04207 or HPMMEPBK_03605

46. 2-dehydro-L-gulonate reductase (NADPH)
   2-dehydro-L-idonate + hydron + NADPH(4-) → L-idonate + NADP(3-)  (cytosol)
   Genes: HPMMEPBK_02836

47. gamma-glutamyl-gamma aminobutyric acid dehydrogenase, EC 1.2.1.-
   gamma-glutamyl-gamma-aminobutyraldehyde + H2O + NADP(3-) ⇌ 4-(L-gamma-glutamylamino)butanoate + 2 hydron + NADPH(4-)  (cytosol)
   Genes: HPMMEPBK_00387

48. gamma-glutamyl-gamma-aminobutyric acid hydrolase, EC 3.5.1.94
   4-(L-gamma-glutamylamino)butanoate + H2O → gamma-aminobutyric acid + L-glutamate(1-)  (cytosol)
   Genes: HPMMEPBK_00385

49. gamma glutamyl putrescine synthase, EC 6.3.1.11
   ATP(4-) + L-glutamate(1-) + 1,4-butanediammonium → ADP(3-) + gamma-L-glutamylputrescinium(1+) + hydron + phosphate  (cytosol)
   Genes: HPMMEPBK_00384

50. gamma glutamyl putrescine oxidase
   gamma-L-glutamylputrescinium(1+) + H2O + dioxygen → gamma-glutamyl-gamma-aminobutyraldehyde + hydrogen peroxide + ammonium  (cytosol)
   Genes: HPMMEPBK_00388

51. Hydroxypyruvate reductase (NADPH), EC 1.1.1, 1.1.1.79, 1.1.1.81
   hydron + 3-hydroxypyruvate + NADPH(4-) → D-glycerate + NADP(3-)  (cytosol)
   Genes: HPMMEPBK_00138 or HPMMEPBK_02836

52. aldehyde dehydrogenase (propanal, NADP)
   H2O + NADP(3-) + propanal → 2 hydron + NADPH(4-) + propionate  (cytosol)
   Genes: HPMMEPBK_02874 or HPMMEPBK_03605 or HPMMEPBK_02272

53. 3-keto-L-gulonate 6-phosphate decarboxylase, EC 4.1.1.85
   3-dehydro-L-gulonate 6-phosphate + hydron → CO2 + L-xylulose 5-phosphate(2-)  (cytosol)
   Genes: HPMMEPBK_03536 or HPMMEPBK_02866

54. L-xylulose 5-phosphate 3-epimerase, EC 5.-.-.-, 5.1.3.22
   L-xylulose 5-phosphate(2-) → L-ribulose 5-phosphate(2-)  (cytosol)
   Genes: HPMMEPBK_03537 or HPMMEPBK_02867

55. L-ribulose-phosphate 4-epimerase, EC 5.1.3.4
   L-ribulose 5-phosphate(2-) ⇌ D-xylulose 5-phosphate(2-)  (cytosol)
   Genes: HPMMEPBK_03787 or HPMMEPBK_03538 or HPMMEPBK_02868

56. 2,3 dioxo-L-gulonate reductase, EC 1.1.1.130
   2,3-diketogulonate + hydron + NADH(2-) → 3-dehydro-L-gulonate + NAD(1-)  (cytosol)
   Genes: HPMMEPBK_02860

57. 3-keto-L-gulonate kinase, EC 2.7.1.53
   3-dehydro-L-gulonate + ATP(4-) → 3-dehydro-L-gulonate 6-phosphate + ADP(3-) + hydron  (cytosol)
   Genes: HPMMEPBK_02865

58. 2,5-diketo-D-gluconate reductase
   2,5-didehydro-D-gluconate + hydron + NADPH(4-) → 2-dehydro-L-idonate + NADP(3-)  (cytosol)
   Genes: HPMMEPBK_02273 or HPMMEPBK_03931

59. 2-Dehydro-L-gulonate reductase to gluconate (NADH)
   2-dehydro-L-idonate + hydron + NADH(2-) → D-gluconate + NAD(1-)  (cytosol)
   Genes: HPMMEPBK_02836

60. ureidoglycolate dehydrogenase, EC 1.1.1.154, 1.1.1.350
   NAD(1-) + (-)-ureidoglycolate → hydron + NADH(2-) + oxalurate  (cytosol)
   Genes: HPMMEPBK_04229

61. 3-(3-hydroxy-phenyl)propionate hydroxylase, EC 1.14.13.127
   3-(3-hydroxyphenyl)propanoate + hydron + NADH(2-) + dioxygen → 3-(2,3-dihydroxyphenyl)propanoate + H2O + NAD(1-)  (cytosol)
   Genes: HPMMEPBK_04067

62. malate decarboxylating oxidoreductase (decarboxylating), EC 1.1.1.83
   (R)-malate(2-) + NAD(1-) → CO2 + NADH(2-) + pyruvate  (cytosol)
   Genes: HPMMEPBK_00899

63. Hydroxypyruvate reductase (NADH), EC 1.1.1.26, 1.1.1.29, 1.1.1.81
   hydron + 3-hydroxypyruvate + NADH(2-) → D-glycerate + NAD(1-)  (cytosol)
   Genes: HPMMEPBK_00138 or HPMMEPBK_02836

64. L-galactonate oxidoreductase, EC 1.1.1.
   L-galactonate + NAD(1-) → hydron + NADH(2-) + D-tagaturonate  (cytosol)
   Genes: HPMMEPBK_03682

65. Phenylpropanoate Dioxygenase, EC 1.14.12.19
   hydron + NADH(2-) + dioxygen + 3-phenylpropionate → 3-(cis-5,6-dihydroxycyclohexa-1,3-dienyl)propanoate + NAD(1-)  (cytosol)
   Genes: HPMMEPBK_01698 and HPMMEPBK_01694 and HPMMEPBK_01696 and HPMMEPBK_01695

66. aldehyde dehydrogenase (phenylacetaldehyde, NAD), EC 1.2.1.39, 1.2.1.5
   H2O + NAD(1-) + phenylacetaldehyde ⇌ 2 hydron + NADH(2-) + phenylacetate  (cytosol)
   Genes: HPMMEPBK_00453

67. 3-hydroxycinnamate hydroxylase, EC 1.14.13.127
   trans-3-coumarate + hydron + NADH(2-) + dioxygen → trans-caffeate + H2O + NAD(1-)  (cytosol)
   Genes: HPMMEPBK_04067

68. 7-?-hydroxysteroid dehydrogenase
   Cholate c + NAD(1-) → 3alpha,12alpha-dihydroxy-7-oxo-5beta-cholanate + hydron + NADH(2-)  (cytosol)
   Genes: HPMMEPBK_00715

69. Methylmalonyl-CoA decarboxylase, EC 4.1.1.41, 4.1.1.9
   hydron + (S)-methylmalonyl-CoA(5-) → CO2 + propionyl-CoA(4-)  (cytosol)
   Genes: HPMMEPBK_02137

70. Propanoyl-CoA: succinate CoA-transferase, EC 2.8.3.1
   propionyl-CoA(4-) + succinate(2-) → propionate + succinyl-CoA(5-)  (cytosol)
   Genes: HPMMEPBK_02138

71. acetate-CoA ligase (ADP-forming), EC 6.2.1.13
   ATP(4-) + coenzyme A(4-) + propionate → ADP(3-) + phosphate + propionyl-CoA(4-)  (cytosol)
   Genes: HPMMEPBK_03373

72. Phosphate acetyltransferase, EC 2.3.1.222, 2.3.1.8
   phosphate + propionyl-CoA(4-) → coenzyme A(4-) + propanoyl phosphate(2-)  (cytosol)
   Genes: HPMMEPBK_01413

73. phenylacetate-CoA ligase, EC 6.2.1.30
   ATP(4-) + coenzyme A(4-) + phenylacetate → adenosine 5'-monophosphate(2-) + phenylacetyl-CoA(4-) + diphosphate(3-)  (cytosol)
   Genes: HPMMEPBK_00466

74. phenylacetyl-CoA thioesterase
   H2O + phenylacetyl-CoA(4-) → coenzyme A(4-) + hydron + phenylacetate  (cytosol)
   Genes: HPMMEPBK_00464

75. maltose O-acetyltransferase, EC 2.3.1.79
   acetyl-CoA(4-) + maltose ⇌ 1-O-acetylmaltose + coenzyme A(4-)  (cytosol)
   Genes: HPMMEPBK_04173

76. D-glucose O-acetyltransferase, EC 2.3.1.79
   acetyl-CoA(4-) + D-glucopyranose ⇌ 6-O-acetyl-beta-D-glucose + coenzyme A(4-)  (cytosol)
   Genes: HPMMEPBK_04173

77. 2-Oxobutanoate formate lyase, EC 2.3.1, 2.3.1.54
   2-oxobutanoate + coenzyme A(4-) → formate + propionyl-CoA(4-)  (cytosol)
   Genes: (HPMMEPBK_04626 and HPMMEPBK_00010 and HPMMEPBK_01735) or (HPMMEPBK_04626 and HPMMEPBK_00010) or (HPMMEPBK_04626 and HPMMEPBK_02370)

78. Formyl-CoA Transferase, EC 2.8.3.16
   formyl-CoA(4-) + oxalate(2-) ⇌ formate + oxalyl-CoA(5-)  (cytosol)
   Genes: HPMMEPBK_01537

79. Oxalyl-CoA decarboxylase, EC 4.1.1.8
   hydron + oxalyl-CoA(5-) → CO2 + formyl-CoA(4-)  (cytosol)
   Genes: HPMMEPBK_01536

80. acrylyl-CoA reductase, EC 1.3.1.-, 1.3.1.84
   NADP(3-) + propionyl-CoA(4-) ⇌ hydron + NADPH(4-) + acryloyl-CoA(4-)  (cytosol)
   Genes: HPMMEPBK_02503

81. 2,5-diketo-D-gluconate reductase (NADH)
   2,5-didehydro-D-gluconate + hydron + NADH(2-) → 5-dehydro-D-gluconate + NAD(1-)  (cytosol)
   Genes: HPMMEPBK_02836

82. 5-dehydro-D-gluconate reductase, EC 1.1.1, 1.1.1.69
   5-dehydro-D-gluconate + hydron + NADPH(4-) → D-gluconate + NADP(3-)  (cytosol)
   Genes: GAP

83. oxepin-CoA hydrolase/ 3-oxo-5,6-dehydrosuberyl-CoA semialdehyde dehydrogenase (NADP+)
   2-oxepin-2(3H)-ylideneacetyl-CoA(4-) + 2 H2O + NADP(3-) → 3-oxo-5,6-dehydrosuberyl-CoA(5-) + 2 hydron + NADPH(4-)  (cytosol)
   Genes: HPMMEPBK_00455

84. 3-oxo-5,6-dehydrosuberyl-CoA thiolase, EC 2.3.1.223
   3-oxo-5,6-dehydrosuberyl-CoA(5-) + coenzyme A(4-) → 2,3-didehydroadipoyl-CoA(5-) + acetyl-CoA(4-)  (cytosol)
   Genes: HPMMEPBK_00465 and HPMMEPBK_00462

85. 2,3-dehydroadipyl-CoA hydratase, EC 4.2.1.17
   2,3-didehydroadipoyl-CoA(5-) + H2O ⇌ (3S)-hydroxyadipyl-CoA(5-)  (cytosol)
   Genes: HPMMEPBK_00461

86. 3-hydroxyadipyl-CoA dehydrogenase (NAD+), EC 1.1.1.157, 1.1.1.35
   (3S)-hydroxyadipyl-CoA(5-) + NAD(1-) ⇌ hydron + NADH(2-) + 3-oxoadipyl-CoA(5-)  (cytosol)
   Genes: HPMMEPBK_00463

87. 2-Dehydro-L-gulonate reductase to gluconate (NADPH)
   2-dehydro-L-idonate + hydron + NADPH(4-) → D-gluconate + NADP(3-)  (cytosol)
   Genes: HPMMEPBK_02836

88. 1,3-propanediol dehydrogenase
   3-hydroxypropanal + hydron + NADPH(4-) ⇌ propane-1,3-diol + NADP(3-)  (cytosol)
   Genes: HPMMEPBK_02272

89. NADPH-dependent curcumin reductase
   curcumin + hydron + NADPH(4-) → dihydrocurcumin + NADP(3-)  (cytosol)
   Genes: HPMMEPBK_00562

90. NADPH-dependent dihydrocurcumin reductase
   dihydrocurcumin + hydron + NADPH(4-) → NADP(3-) + tetrahydrocurcumin  (cytosol)
   Genes: HPMMEPBK_00562

91. 3-sulfolactaldehyde reductase
   hydron + NADH(2-) + 3-sulfolactaldehyde(1-) → 3-sulfopropanediol(1-) + NAD(1-)  (cytosol)
   Genes: HPMMEPBK_03180

92. 3-Hydroxypropanal Dehydrogenase
   3-hydroxypropanal + H2O + NAD(1-) → 3-hydroxypropionate + 2 hydron + NADH(2-)  (cytosol)
   Genes: HPMMEPBK_00387

93. myo-Inositol:oxygen oxidoreductase, EC 1.13.99.1
   myo-inositol + dioxygen ⇌ D-glucopyranuronate + H2O + hydron  (cytosol)
   Genes: HPMMEPBK_02766

94. ring 1,2-phenylacetyl-CoA epoxidase (NADPH)
   hydron + NADPH(4-) + dioxygen + phenylacetyl-CoA(4-) → H2O + NADP(3-) + 2-(1,2-epoxy-1,2-dihydrophenyl)acetyl-CoA(4-)  (cytosol)
   Genes: HPMMEPBK_00459 and HPMMEPBK_00456 and HPMMEPBK_00460 and HPMMEPBK_00457 and HPMMEPBK_00458

95. ring 1,2-epoxyphenylacetyl-CoA isomerase (oxepin-CoA forming)
   2-(1,2-epoxy-1,2-dihydrophenyl)acetyl-CoA(4-) ⇌ 2-oxepin-2(3H)-ylideneacetyl-CoA(4-)  (cytosol)
   Genes: HPMMEPBK_00462

96. Propane-1,2-diol:NADP+ 1-oxidoreductase, EC 1.1.1
   hydron + (R)-lactaldehyde + NADPH(4-) → (R)-propane-1,2-diol + NADP(3-)  (cytosol)
   Genes: GAP

97. lacaldehyde reductase (S-propane-1,2-diol forming)
   hydron + (S)-lactaldehyde + NADPH(4-) → (S)-propane-1,2-diol + NADP(3-)  (cytosol)
   Genes: GAP

98. acetyl-CoA:acetoacetyl-CoA transferase, EC 2.8.3.8, 2.8.3.9
   acetoacetate + acetyl-CoA(4-) → acetoacetyl-CoA(4-) + acetate  (cytosol)
   Genes: (HPMMEPBK_01340 and HPMMEPBK_01339) or HPMMEPBK_00793

99. Acetyl-CoA:hexanoate-CoA transferase, EC 2.8.3.8
   acetyl-CoA(4-) + hexanoate → acetate + hexanoyl-CoA(4-)  (cytosol)
   Genes: HPMMEPBK_01340 and HPMMEPBK_01339

100. 2-methylcitrate synthase, EC 2.3.3.5
   H2O + oxaloacetate(2-) + propionyl-CoA(4-) → 2-methylcitrate(3-) + coenzyme A(4-) + hydron  (cytosol)
   Genes: GAP

101. 2-methylcitrate dehydratase, EC 4.2.1.79
   2-methylcitrate(3-) → (Z)-but-2-ene-1,2,3-tricarboxylate + H2O  (cytosol)
   Genes: GAP

102. 2-methylisocitrate dehydratase, EC 4.2.1.99
   (Z)-but-2-ene-1,2,3-tricarboxylate + H2O ⇌ (2S,3R)-3-hydroxybutane-1,2,3-tricarboxylate  (cytosol)
   Genes: HPMMEPBK_03841

103. methylisocitrate lyase, EC 4.1.3.30
   (2S,3R)-3-hydroxybutane-1,2,3-tricarboxylate ⇌ pyruvate + succinate(2-)  (cytosol)
   Genes: GAP

104. 2-dehydro-3-deoxy-6-phosphogalactonate aldolase, EC 4.1.2.21, 4.1.2.55
   6-phosphonato-2-dehydro-3-deoxy-D-galactate(3-) ⇌ glyceraldehyde 3-phosphate(2-) + pyruvate  (cytosol)
   Genes: HPMMEPBK_02981

105. Glyceraldehyde-3-phosphate phosphatase
   glyceraldehyde 3-phosphate(2-) + H2O → D-glyceraldehyde + phosphate  (cytosol)
   Genes: HPMMEPBK_00826

106. 2-keto-3-deoxy-L-rhamnonate aldolase
   2-dehydro-3-deoxy-L-rhamnonate ⇌ (S)-lactaldehyde + pyruvate  (cytosol)
   Genes: HPMMEPBK_01364

107. 2-dehydro-3-deoxy-D-arabinonate Aldolase
   2-dehydro-3-deoxy-D-arabinonate ⇌ (Z)-1,2-ethenediol + pyruvate  (cytosol)
   Genes: GAP

108. Methylmalonyl-CoA mutase
   succinyl-CoA(5-) → (S)-methylmalonyl-CoA(5-)  (cytosol)
   Genes: HPMMEPBK_02135

109. glucuronate isomerase (D-galacturonate), EC 5.3.1.12
   aldehydo-D-galacturonate ⇌ D-tagaturonate  (cytosol)
   Genes: HPMMEPBK_02350

110. 2-hydroxy-6-ketonona-2,4-dienedioic acid hydrolase, EC 3.7.1.14
   H2O + 2-hydroxy-6-oxonona-2,4-dienedioate → hydron + 2-oxopent-4-enoate + succinate(2-)  (cytosol)
   Genes: HPMMEPBK_04069

111. 2-oxopent-4-enoate hydratase, EC 4.2.1.80
   H2O + 2-oxopent-4-enoate → (S)-4-hydroxy-2-oxopentanoate  (cytosol)
   Genes: HPMMEPBK_04070

112. 4-hydroxy-2-oxopentanoate aldolase, EC 4.1.2, 4.1.2.n4, 4.1.3.39
   (S)-4-hydroxy-2-oxopentanoate → acetaldehyde + pyruvate  (cytosol)
   Genes: HPMMEPBK_04072

113. 2-hydroxy-6-ketononotrienedioate hydrolase, EC 3.7.1.14
   H2O + 2-hydroxy-6-oxonona-2,4,7-trienedioate → fumarate(2-) + hydron + 2-oxopent-4-enoate  (cytosol)
   Genes: HPMMEPBK_04069

114. trehalose-6-phosphate hydrolase, EC 3.2.1.122, 3.2.1.93
   H2O + alpha,alpha-trehalose 6-phosphate(2-) → D-glucopyranose 6-phosphate(2-) + D-glucopyranose  (cytosol)
   Genes: HPMMEPBK_03582

115. Fructoselysine phosphate deglycase
   fructoselysine 6-phosphate(1-) + H2O ⇌ D-glucopyranose 6-phosphate(2-) + L-lysinium(1+)  (cytosol)
   Genes: HPMMEPBK_02648

116. trehalose-phosphatase, EC 3.1.3.12
   H2O + alpha,alpha-trehalose 6-phosphate(2-) → phosphate + alpha,alpha-trehalose  (cytosol)
   Genes: HPMMEPBK_00998

117. alpha,alpha-trehalase, EC 3.2.1.28
   H2O + alpha,alpha-trehalose → 2 D-glucopyranose  (cytosol)
   Genes: HPMMEPBK_02798

118. UDPglucose 4-epimerase, EC 5.1.3.2
   UDP-alpha-D-glucose(2-) ⇌ UDP-alpha-D-galactose(2-)  (cytosol)
   Genes: HPMMEPBK_04459

119. hexokinase (D-mannose:ATP), EC 2.7.1.1, 2.7.1.7
   ATP(4-) + D-mannopyranose → ADP(3-) + hydron + alpha-D-mannose 6-phosphate(2-)  (cytosol)

120. mannose 6-phosphate phosphatase
   H2O + alpha-D-mannose 6-phosphate(2-) → D-mannopyranose + phosphate  (cytosol)
   Genes: HPMMEPBK_04523 or HPMMEPBK_00826 or HPMMEPBK_02985 or HPMMEPBK_03109

121. phosphomannomutase, EC 5.4.2.8
   alpha-D-mannose 1-phosphate(2-) ⇌ alpha-D-mannose 6-phosphate(2-)  (cytosol)
   Genes: HPMMEPBK_01160

122. L-ribulokinase (L-ribulose), EC 2.7.1.16
   ATP(4-) + L-ribulose → ADP(3-) + hydron + L-ribulose 5-phosphate(2-)  (cytosol)
   Genes: HPMMEPBK_03789

123. 2-dehydro-3-deoxygluconokinase, EC 2.7.1.178, 2.7.1.45
   2-dehydro-3-deoxy-D-gluconate + ATP(4-) → 2-dehydro-3-deoxy-6-phosphonato-D-gluconate(3-) + ADP(3-) + hydron  (cytosol)
   Genes: HPMMEPBK_02805

124. fructose-1-phosphate kinase, EC 2.7.1.56
   ATP(4-) + beta-D-fructofuranose 1-phosphate(2-) → ADP(3-) + beta-D-fructofuranose 1,6-bisphosphate(4-) + hydron  (cytosol)
   Genes: HPMMEPBK_01285

125. L-fuculokinase, EC 2.7.1.51
   ATP(4-) + L-fuculose → ADP(3-) + L-fuculose 1-phosphate(2-) + hydron  (cytosol)
   Genes: HPMMEPBK_01987

126. N-acetyl-D-mannosamine kinase, EC 2.7.1.60
   N-acetyl-D-mannosamine + ATP(4-) → N-acetyl-D-mannopyranosamine 6-phosphate(2-) + ADP(3-) + hydron  (cytosol)
   Genes: HPMMEPBK_02473

127. N-acetylmannosamine 6-phosphate epimerase, EC 5.1.3.9
   N-acetyl-D-mannopyranosamine 6-phosphate(2-) ⇌ N-acetyl-D-glucosamine 6-phosphate(2-)  (cytosol)
   Genes: HPMMEPBK_02474

128. N-acetylglucosamine-6-phosphate deacetylase, EC 3.5.1.25
   N-acetyl-D-glucosamine 6-phosphate(2-) + H2O → acetate + alpha-D-glucosamine 6-phosphate(1-)  (cytosol)
   Genes: HPMMEPBK_04370

129. glucosamine-6-phosphate deaminase, EC 3.5.99.6
   alpha-D-glucosamine 6-phosphate(1-) + H2O → beta-D-fructofuranose 6-phosphate(2-) + ammonium  (cytosol)
   Genes: HPMMEPBK_04371

130. 2-dehydro-3-deoxygalactonokinase, EC 2.7.1.178, 2.7.1.58
   2-dehydro-3-deoxy-D-galactonate + ATP(4-) → 6-phosphonato-2-dehydro-3-deoxy-D-galactate(3-) + ADP(3-) + hydron  (cytosol)
   Genes: HPMMEPBK_03127

131. Fructoselysine Kinase
   ATP(4-) + fructosyllysine(1+) → ADP(3-) + fructoselysine 6-phosphate(1-) + hydron  (cytosol)
   Genes: HPMMEPBK_02650

132. ribose 1-phosphokinase
   ATP(4-) + alpha-D-ribose 1-phosphate(2-) → ADP(3-) + hydron + alpha-D-ribose 1,5-bisphosphate(4-)  (cytosol)

133. ribose-1,5-bisphosphokinase, EC 2.7.4.23
   ATP(4-) + alpha-D-ribose 1,5-bisphosphate(4-) → ADP(3-) + 5-O-phosphonato-alpha-D-ribofuranosyl diphosphate(5-)  (cytosol)
   Genes: HPMMEPBK_03400

134. Allose kinase, EC 2.7.1.55
   aldehydo-D-allose + ATP(4-) → ADP(3-) + D-allose 6-phosphate(2-) + hydron  (cytosol)
   Genes: HPMMEPBK_03390

135. Allose 6-phosphate isomerase, EC 5.3.1.6
   D-allose 6-phosphate(2-) ⇌ D-psicose 6-phosphate(2-)  (cytosol)
   Genes: HPMMEPBK_03396

136. rhamnulokinase, EC 2.7.1.5
   ATP(4-) + L-rhamnulose → ADP(3-) + hydron + L-rhamnulose 1-phosphate(2-)  (cytosol)
   Genes: HPMMEPBK_03206

137. L-xylulokinase, EC 2.7.1.53
   ATP(4-) + L-xylulose → ADP(3-) + hydron + L-xylulose 5-phosphate(2-)  (cytosol)
   Genes: HPMMEPBK_03789 or HPMMEPBK_02865

138. 6-deoxy-6-sulfofructose kinase
   ATP(4-) + 6-deoxy-6-sulfo-D-fructofuranose(1-) → ADP(3-) + hydron + 6-deoxy-6-sulfo-D-fructofuranose 1-phosphate(3-)  (cytosol)
   Genes: HPMMEPBK_03181

139. 6-deoxy-6-sulfofructose-1-phosphate aldolase
   6-deoxy-6-sulfo-D-fructofuranose 1-phosphate(3-) → glycerone phosphate(2-) + 3-sulfolactaldehyde(1-)  (cytosol)
   Genes: HPMMEPBK_03179

140. ?-D-ribose 1-methylphosphonate 5-triphosphate synthase
   ATP(4-) + methylphosphonate(1-) → adenine + alpha-D-ribose 1-methylphosphonate 5-triphosphate(5-)  (cytosol)
   Genes: HPMMEPBK_03402 and HPMMEPBK_03406 and HPMMEPBK_03405 and HPMMEPBK_03407

141. RPnTP hydrolase
   H2O + alpha-D-ribose 1-methylphosphonate 5-triphosphate(5-) → hydron + diphosphate(3-) + alpha-D-ribose 1-methylphosphonate 5-phosphate(3-)  (cytosol)
   Genes: HPMMEPBK_03401

142. carbon-phosphorous lyase
   alpha-D-ribose 1-methylphosphonate 5-phosphate(3-) → methane + 5-phosphonato-alpha-D-ribose cyclic-1,2-phosphate(3-)  (cytosol)
   Genes: HPMMEPBK_03404

143. 5-phospho-?-D-ribosyl 1,2-cyclic phosphate phosphodiesterase
   H2O + 5-phosphonato-alpha-D-ribose cyclic-1,2-phosphate(3-) → hydron + alpha-D-ribose 1,5-bisphosphate(4-)  (cytosol)
   Genes: HPMMEPBK_03398

144. arabinose-5-phosphate isomerase, EC 5.3.1.13
   D-ribulose 5-phosphate(2-) ⇌ aldehydo-D-arabinose 5-phosphate(2-)  (cytosol)
   Genes: HPMMEPBK_02453 or HPMMEPBK_01883

145. L-rhamnose isomerase, EC 5.3.1.14
   L-rhamnopyranose ⇌ L-rhamnulose  (cytosol)
   Genes: HPMMEPBK_03205

146. L(+)-tartrate dehydratase, EC 4.2.1.32
   L-tartrate(2-) → H2O + oxaloacetate(2-)  (cytosol)
   Genes: HPMMEPBK_02320 and HPMMEPBK_02319

147. D-mannonate hydrolyase, EC 4.2.1.8
   D-mannonate → 2-dehydro-3-deoxy-D-gluconate + H2O  (cytosol)
   Genes: HPMMEPBK_03631

148. altronate hydrolase, EC 4.2.1.7
   D-altronate → 2-dehydro-3-deoxy-D-gluconate + H2O  (cytosol)
   Genes: HPMMEPBK_02349

149. b-galactosidase, EC 3.2.1.108, 3.2.1.23
   H2O + lactose → alpha-D-galactose + D-glucopyranose  (cytosol)
   Genes: HPMMEPBK_04064

150. xylose isomerase, EC 5.3.1.5
   D-xylopyranose ⇌ D-xylulose  (cytosol)
   Genes: HPMMEPBK_02850

151. Phosphoglycolate phosphatase, EC 3.1.3.18
   2-phosphonatoglycolate(3-) + H2O → glycolate + phosphate  (cytosol)
   Genes: HPMMEPBK_02661

152. Glycolate oxidase
   glycolate + ubiquinone-8 → glyoxylate + ubiquinol-8  (cytosol)
   Genes: HPMMEPBK_02234 and HPMMEPBK_02233 and HPMMEPBK_02232

153. Glycolate oxidase
   glycolate + menaquinone-8 → glyoxylate + menaquinol-8  (cytosol)
   Genes: HPMMEPBK_02234 and HPMMEPBK_02233 and HPMMEPBK_02232

154. Glycolate oxidase
   2-demethylmenaquinone-8 + glycolate → 2-demethylmenaquinol-8 + glyoxylate  (cytosol)
   Genes: HPMMEPBK_02234 and HPMMEPBK_02233 and HPMMEPBK_02232

155. adenosine hydrolase, EC 3.2.2.1, 3.2.2.7, 3.2.2.8
   adenosine + H2O → adenine + D-ribofuranose  (cytosol)
   Genes: HPMMEPBK_03757

156. L-arabinose isomerase, EC 5.3.1.4, 5.3.1.5
   aldehydo-L-arabinose ⇌ L-ribulose  (cytosol)
   Genes: HPMMEPBK_03788

157. L-fucose isomerase, EC 5.3.1.3
   alpha-L-fucose ⇌ L-fuculose  (cytosol)
   Genes: HPMMEPBK_01986

158. 2-O-alpha-mannosyl-6-phosphate-D-glycerate hydrolase, EC 3.2.1.170
   H2O + 2-O-(6-phospho-alpha-D-mannosyl)-D-glycerate → D-glycerate + alpha-D-mannose 6-phosphate(2-)  (cytosol)
   Genes: HPMMEPBK_04431

159. N-acetylmuramate 6-phosphate hydrolase, EC 4.2.1.126
   N-acetyl-beta-muramate 6-phosphate + H2O → N-acetyl-D-glucosamine 6-phosphate(2-) + (R)-lactate  (cytosol)
   Genes: HPMMEPBK_01589

160. Cytidine hydrolase, EC 3.2.2.3, 3.2.2.8
   cytidine + H2O → cytosine + D-ribofuranose  (cytosol)
   Genes: HPMMEPBK_01279 or HPMMEPBK_04349 or HPMMEPBK_03757

161. Taurine dioxygenase, EC 1.14.11.17
   2-oxoglutarate(2-) + dioxygen + taurine → ammonioacetaldehyde + CO2 + hydron + sulfite + succinate(2-)  (cytosol)
   Genes: HPMMEPBK_04084

162. phosphopentomutase 2 (deoxyribose), EC 5.4.2.7
   2-deoxy-alpha-D-ribose 1-phosphate(2-) ⇌ 2-deoxy-D-ribofuranose 5-phosphate(2-)  (cytosol)
   Genes: HPMMEPBK_03709

163. deoxyribose-phosphate aldolase, EC 4.1.2.4
   2-deoxy-D-ribofuranose 5-phosphate(2-) → acetaldehyde + glyceraldehyde 3-phosphate(2-)  (cytosol)
   Genes: HPMMEPBK_03707

164. N-Acetylneuraminate lyase, EC 4.1.3.3
   N-acetyl-beta-neuraminate → N-acetyl-D-mannosamine + pyruvate  (cytosol)
   Genes: HPMMEPBK_02476

165. glucarate dehydratase, EC 4.2.1.40
   D-glucarate(2-) → 5-dehydro-4-deoxy-D-glucarate(2-) + H2O  (cytosol)
   Genes: HPMMEPBK_01968 or HPMMEPBK_01967

166. 5-dehydro-4-deoxyglucarate aldolase, EC 4.1.2.20
   5-dehydro-4-deoxy-D-glucarate(2-) → 2-hydroxy-3-oxopropanoate + pyruvate  (cytosol)
   Genes: HPMMEPBK_02379

167. hydroxypyruvate isomerase, EC 5.3.1.22
   3-hydroxypyruvate ⇌ 2-hydroxy-3-oxopropanoate  (cytosol)
   Genes: HPMMEPBK_04221

168. Arbutin 6-phosphate glucohydrolase, EC 3.2.1.86
   arbutin 6-phosphate(2-) + H2O → D-glucopyranose 6-phosphate(2-) + hydroquinone  (cytosol)
   Genes: HPMMEPBK_02120 or HPMMEPBK_03008 or HPMMEPBK_01891

169. Phytase (periplasm)
   6 H2O + myo-inositol hexakisphosphate(12-) → myo-inositol + 6 phosphate  (periplasm)
   Genes: HPMMEPBK_00089

170. alpha,alpha-trehalase (periplasm), EC 3.2.1.28
   H2O + alpha,alpha-trehalose → 2 D-glucopyranose  (periplasm)
   Genes: HPMMEPBK_00279

171. Lyxose isomerase, EC 5.3.1.-
   L-lyxopyranose → L-xylulose  (cytosol)
   Genes: HPMMEPBK_03205

172. aldose-1-epimerase, EC 5.1.3.3
   beta-D-galactose → alpha-D-galactose  (periplasm)
   Genes: HPMMEPBK_04456

173. UDPgalactose pyrophosphohydrolase, EC 3.6.1.45
   H2O + UDP-alpha-D-galactose(2-) → alpha-D-galactose 1-phosphate(2-) + 2 hydron + uridine 5'-monophosphate(2-)  (periplasm)
   Genes: HPMMEPBK_04194

174. D-galactose 1-phosphatase, EC 3.1.3.94
   alpha-D-galactose 1-phosphate(2-) + H2O → alpha-D-galactose + phosphate  (periplasm)
   Genes: HPMMEPBK_00112

175. UDP-N-acetyl-D-glucosamine pyrophosphohydrolase (periplasm), EC 3.6.1.45
   H2O + UDP-N-acetyl-alpha-D-glucosamine(2-) → N-acetyl-alpha-D-glucosamine 1-phosphate(2-) + 2 hydron + uridine 5'-monophosphate(2-)  (periplasm)
   Genes: HPMMEPBK_04194

176. N-acetyl-D-glucosamine 1-phosphatase (periplasm), EC 3.1.3.10
   N-acetyl-alpha-D-glucosamine 1-phosphate(2-) + H2O → N-acetyl-D-glucosamine + phosphate  (periplasm)

177. UDP-N-acetyl-D-galactosamine pyrophosphohydrolase (periplasm), EC 3.6.1.45
   H2O + UDP-N-acetyl-alpha-D-galactosamine(2-) → N-acetyl-alpha-D-galactosamine 1-phosphate(2-) + 2 hydron + uridine 5'-monophosphate(2-)  (periplasm)
   Genes: HPMMEPBK_04194

178. N-acetyl-D-galactosamine 1-phosphatase (periplasm), EC 3.1.3.10
   N-acetyl-alpha-D-galactosamine 1-phosphate(2-) + H2O → N-acetyl-alpha-D-galactosamine + phosphate  (periplasm)

179. UDP-D-glucuronate pyrophosphohydrolase (periplasm)
   H2O + UDP-alpha-D-glucuronate(3-) → 1-phosphonato-alpha-D-glucuronate(3-) + 2 hydron + uridine 5'-monophosphate(2-)  (periplasm)
   Genes: HPMMEPBK_04194

180. Glucuronate 1-phosphate phosphatase (periplasm)
   1-phosphonato-alpha-D-glucuronate(3-) + H2O → D-glucopyranuronate + phosphate  (periplasm)

181. b-galactosidase, EC 3.2.1.108, 3.2.1.23
   H2O + lactose → alpha-D-galactose + D-glucopyranose  (periplasm)
   Genes: HPMMEPBK_01250

182. L-fucose isomerase, EC 5.3.1.3
   D-arabinopyranose ⇌ D-ribulose  (cytosol)
   Genes: HPMMEPBK_01986

183. ribose 5-phosphate phosphatase
   H2O + D-ribofuranose 5-phosphate(2-) → phosphate + D-ribofuranose  (periplasm)
   Genes: HPMMEPBK_03358 or HPMMEPBK_04096

184. Uridine hydrolase, EC 3.2.2.3
   H2O + uridine → D-ribofuranose + uracil  (cytosol)
   Genes: HPMMEPBK_01279 or HPMMEPBK_04349 or HPMMEPBK_03757

185. galactarate dehydratase, EC 4.2.1.42
   galactarate(2-) → 5-dehydro-4-deoxy-D-glucarate(2-) + H2O  (cytosol)
   Genes: HPMMEPBK_02381

186. glycerol 2-phosphate phosphatase (periplasmic), EC 3.1.3.19
   glycerol 2-phosphate(2-) + H2O → glycerol + phosphate  (periplasm)
   Genes: HPMMEPBK_03358 or HPMMEPBK_04096

187. UDPglucose pyrophosphohydrolase, EC 3.6.1.45, 3.6.1.8, 3.6.1.9
   H2O + UDP-alpha-D-glucose(2-) → D-glucopyranose 1-phosphate(2-) + 2 hydron + uridine 5'-monophosphate(2-)  (periplasm)
   Genes: HPMMEPBK_04194

188. galactonate dehydratase, EC 4.2.1.140, 4.2.1.6
   D-galactonate → 2-dehydro-3-deoxy-D-galactonate + H2O  (cytosol)
   Genes: HPMMEPBK_02980

189. 2-deoxyglucose-6-phosphatase, EC 3.1.3.68
   2-deoxy-D-glucopyranose 6-phosphate(2-) + H2O → 2-deoxy-D-glucopyranose + phosphate  (cytosol)
   Genes: HPMMEPBK_03109 or HPMMEPBK_00826 or HPMMEPBK_01409 or HPMMEPBK_04161

190. 6-phospho-beta-glucosidase
   6-phosphonato-beta-D-glucosyl-(1->4)-D-glucose(2-) + H2O → D-glucopyranose 6-phosphate(2-) + D-glucopyranose  (cytosol)
   Genes: HPMMEPBK_00833 or HPMMEPBK_01891 or HPMMEPBK_03008

191. D(-)-tartrate dehydratase, EC 4.2.1.81
   D-tartrate(2-) → H2O + oxaloacetate(2-)  (cytosol)
   Genes: HPMMEPBK_03428

192. fructoselysine 3-epimerase
   psicosyllysine(1+) ⇌ fructosyllysine(1+)  (cytosol)
   Genes: HPMMEPBK_02649

193. cyclic bis(3->5')diguanylate phosphodiesterase
   c-di-GMP(2-) + H2O → pGpG(3-) + hydron  (cytosol)
   Genes: HPMMEPBK_01658 or HPMMEPBK_00605 or HPMMEPBK_02804 or HPMMEPBK_00372 or HPMMEPBK_04051

194. Phosphogluconate phosphatase
   6-phosphonatooxy-D-gluconate + H2O → D-gluconate + phosphate  (cytosol)
   Genes: HPMMEPBK_03002 or HPMMEPBK_01864

195. glycerol-2-phosphate phosphatase, EC 3.1.3.19
   glycerol 2-phosphate(2-) + H2O → glycerol + phosphate  (cytosol)
   Genes: HPMMEPBK_01689

196. 2-hydroxyethyldisulfide reductase
   2,2'-dithiodiethanol + 2 glutathionate(1-) → glutathione disulfide(2-) + 2 mercaptoethanol  (cytosol)
   Genes: HPMMEPBK_02252 or HPMMEPBK_01418

197. phenylhydantoinase
   D-5-phenylhydantoin + H2O → N-carbamoyl-D-phenylglycine  (cytosol)
   Genes: HPMMEPBK_02092

198. hydroxyphenylacetyl-CoA thioesterase
   3,4-dihydroxyphenylacetyl-CoA(4-) + H2O → (3,4-dihydroxyphenyl)acetate + coenzyme A(4-) + hydron  (cytosol)
   Genes: HPMMEPBK_00464

199. chito-oligosaccharide mono-deacetylase
   diacetylchitobiose-6'-phosphate(2-) + H2O → acetate + N'-monoacetylchitobiose-6'-phosphate(1-)  (cytosol)
   Genes: HPMMEPBK_00832

200. monoacetylchitobiose-6-phosphate hydrolase
   H2O + N'-monoacetylchitobiose-6'-phosphate(1-) → N-acetyl-D-glucosamine 6-phosphate(2-) + 2-ammonio-2-deoxy-D-glucopyranose  (cytosol)
   Genes: HPMMEPBK_00833

201. erythrose-4-phosphate phosphatase
   D-erythrose 4-phosphate(2-) + H2O → D-erythrose + phosphate  (cytosol)
   Genes: HPMMEPBK_04523 or HPMMEPBK_01409 or HPMMEPBK_01864 or HPMMEPBK_03109 or HPMMEPBK_00826

202. Ribulose-5-Phosphate Phosphatase
   H2O + D-ribulose 5-phosphate(2-) → phosphate + D-ribulose  (cytosol)
   Genes: HPMMEPBK_01409

203. 3-phosphohydroxypyruvate phosphatase
   3-phosphonatooxypyruvate(3-) + H2O → 3-hydroxypyruvate + phosphate  (cytosol)
   Genes: HPMMEPBK_00914

204. L-rhamnonate dehydratase
   L-rhamnonate ⇌ H2O + 2-dehydro-3-deoxy-L-rhamnonate  (cytosol)
   Genes: HPMMEPBK_01366

205. sulfoquinovosidase
   H2O + 3-(alpha-D-6-sulfoquinovosyl)-sn-glycerol(1-) → glycerol + 6-sulfo-alpha-D-quinovose(1-)  (cytosol)
   Genes: HPMMEPBK_03175

206. sulfoquinovose isomerase
   6-sulfo-alpha-D-quinovose(1-) → 6-deoxy-6-sulfo-D-fructofuranose(1-)  (cytosol)
   Genes: HPMMEPBK_03178

207. D-fructose 1-phosphate phosphatase
   beta-D-fructofuranose 1-phosphate(2-) + H2O → beta-D-fructofuranose + phosphate  (cytosol)
   Genes: HPMMEPBK_01864 or HPMMEPBK_01409 or HPMMEPBK_04523 or HPMMEPBK_02985

208. D-xylonate dehydratase
   D-xylonate ⇌ 2-dehydro-3-deoxy-D-arabinonate + H2O  (cytosol)
   Genes: GAP

Subsystem: Alternate Carbon Metabolism